# Terpenoid backbone biosynthesis - Streptococcus ilei I-G2
KEGG pathway sig00900
Organism: Streptococcus ilei I-G2 (Prokaryotes > Bacteria > Bacilli > Streptococcus)
Derived from the reference map by orthology, which does not show that the pathway is active here.
Class: Metabolism > Metabolism of terpenoids and polyketides

C10-C20 isoprenoid biosynthesis, bacteria (module M00364, complete in this genome)
Step 1: Dimethylallyl diphosphate + Isopentenyl diphosphate => Geranyl diphosphate. Dimethylallyl diphosphate + Isopentenyl diphosphate <=> Diphosphate + Geranyl diphosphate (R01658, EC 2.5.1.1). Catalysed by geranylgeranyl diphosphate synthase, type II: N596_00405.
Step 2: Geranyl diphosphate + Isopentenyl diphosphate => trans,trans-Farnesyl diphosphate. Geranyl diphosphate + Isopentenyl diphosphate <=> Diphosphate + trans,trans-Farnesyl diphosphate (R02003, EC 2.5.1.10). Catalysed by geranylgeranyl diphosphate synthase, type II: N596_00405.
Step 3: trans,trans-Farnesyl diphosphate + Isopentenyl diphosphate => Geranylgeranyl diphosphate. trans,trans-Farnesyl diphosphate + Isopentenyl diphosphate <=> Diphosphate + Geranylgeranyl diphosphate (R02061, EC 2.5.1.29). Catalysed by geranylgeranyl diphosphate synthase, type II: N596_00405.

C5 isoprenoid biosynthesis, mevalonate pathway (module M00095, partly present)
Step 1: Acetyl-CoA <=> Acetoacetyl-CoA. Reaction R00238. No gene is listed for this step.
Step 2: Acetoacetyl-CoA + Acetyl-CoA => (S)-3-Hydroxy-3-methylglutaryl-CoA. (S)-3-Hydroxy-3-methylglutaryl-CoA + CoA <=> Acetyl-CoA + H2O + Acetoacetyl-CoA (R01978, EC 2.3.3.10). Catalysed by hydroxymethylglutaryl-CoA synthase: N596_06060.
Step 3: (S)-3-Hydroxy-3-methylglutaryl-CoA => (R)-Mevalonate. Reaction R02082. No gene is listed for this step.
Step 4: (R)-Mevalonate => (R)-5-Phosphomevalonate. ATP + (R)-Mevalonate <=> ADP + (R)-5-Phosphomevalonate (R02245, EC 2.7.1.36). Catalysed by mevalonate kinase: N596_06085.
Step 5: (R)-5-Phosphomevalonate => (R)-5-Diphosphomevalonate. ATP + (R)-5-Phosphomevalonate <=> ADP + (R)-5-Diphosphomevalonate (R03245, EC 2.7.4.2). Catalysed by phosphomevalonate kinase: N596_06075.
Step 6: (R)-5-Diphosphomevalonate => Isopentenyl diphosphate. ATP + (R)-5-Diphosphomevalonate <=> ADP + Orthophosphate + Isopentenyl diphosphate + CO2 (R01121, EC 4.1.1.33). Catalysed by diphosphomevalonate decarboxylase: N596_06080.
Step 7: Isopentenyl diphosphate <=> Dimethylallyl diphosphate (R01123, EC 5.3.3.2). Catalysed by isopentenyl-diphosphate Delta-isomerase: N596_06070.

Further reactions
(S)-3-Hydroxy-3-methylglutaryl-CoA <=> (R)-Mevalonate. (R)-Mevalonate + CoA + 2 NAD+ <=> (S)-3-Hydroxy-3-methylglutaryl-CoA + 2 NADH + 2 H+ (R02081, EC 1.1.1.88). Catalysed by hydroxymethylglutaryl-CoA reductase: N596_06065.
trans,trans-Farnesyl diphosphate => di-trans,poly-cis-Undecaprenyl diphosphate. trans,trans-Farnesyl diphosphate + 8 Isopentenyl diphosphate <=> di-trans,poly-cis-Undecaprenyl diphosphate + 8 Diphosphate (R06447, EC 2.5.1.31). Catalysed by undecaprenyl diphosphate synthase: N596_08885.

Modules complete in this genome
C10-C20 isoprenoid biosynthesis, bacteria (M00364)
